Pyrimidine catabolism in Escherichia coli EC1870
Subsystem of AGORA2 Escherichia coli EC1870, a genome-scale metabolic model of Escherichia coli EC1870, version 2.01. It holds 16 reactions and 18 genes.

- 2-Deoxy-5-hydroxymethylcytidine-5-diphosphate + ATP <=> 2-Deoxy-5-hydroxymethylcytidine-5-triphosphate + ADP in the cytosol. ATP:2-deoxy-5-hydroxymethylcytidine-5-diphosphate phosphotransferase, encoded by WP_000963837.1.
- cytosine + H2O + H+ => Ammonium + uracil in the cytosol. Cytosine Deaminase (EC 3.5.4.1), encoded by WP_001301830.1 or BE41_RS01655.
- phosphate + Uridine <=> alpha-D-Ribose 1-phosphate + uracil in the cytosol. Pyrimidine-Nucleoside Phosphorylase (Uracil) (EC 2.4.2.2, 2.4.2.3), encoded by BE41_RS24880 or WP_000045180.1.
- dCTP + 2 H2O => dUMP + Ammonium + Diphosphate in the cytosol. dCTP aminohydrolase (dUMP-forming), encoded by BE41_RS15215 or WP_000553550.1.
- dUMP + H2O => Deoxyuridine + phosphate in the cytosol. 5-Nucleotidase (dUMP) (EC 3.1.3.5, 3.1.3.89), encoded by BE41_RS02400 or BE41_RS18600.
- 5,6-dihydrouracil + H2O => N-carbamoyl-beta-alaninate + H+ in the cytosol. Dihydropyrimidinase (5, 6-Dihydrouracil) (EC 3.5.2.2), encoded by BE41_RS26705.
- 5,6-dihydrothymine + H2O => 3-Ureidoisobutyrate + H+ in the cytosol. Dihydropyrimidinase (Dihydrothymine) (EC 3.5.2.2), encoded by BE41_RS26705.
- dUTP + H2O => dUMP + H+ + Diphosphate in the cytosol. DUTP Diphosphatase (EC 3.6.1.-, 3.6.1.23, 3.6.1.9), encoded by (BE41_RS23465 or WP_000976070.1) or (WP_001301859.1 or WP_001281927.1 or BE41_RS20385).
- 5-Methylcytosine + H2O + H+ => Ammonium + Thymine in the cytosol. 5-Methylcytosine aminohydrolase (EC 3.5.4.1), encoded by BE41_RS01655 or WP_001301830.1.
- phosphate + Thymidine <=> 2-Deoxy-D-ribose 1-phosphate + Thymine in the cytosol. Thymidine Phosphorylase (EC 2.4.2.2, 2.4.2.4), encoded by BE41_RS27865 or WP_000477811.1.
- H2O + UMP => phosphate + Uridine in the cytosol. 5-Nucleotidase (UMP) (EC 3.1.3.5), encoded by BE41_RS02400.
- dCMP + H2O => Deoxycytidine + phosphate in the cytosol. 5-Nucleotidase (dCMP) (EC 3.1.3.5, 3.1.3.89), encoded by BE41_RS02400.
- Deoxycytidine + H2O + H+ => Deoxyuridine + Ammonium in the cytosol. Deoxycytidine Deaminase (EC 3.5.4.5), encoded by (BE41_RS15215 or WP_000553550.1) or BE41_RS02690.
- CMP + H2O => Cytidine + phosphate in the cytosol. 5-Nucleotidase (CMP) (EC 3.1.3.5, 3.1.3.91), encoded by BE41_RS02400.
- Cytidine + H2O + H+ => Ammonium + Uridine in the cytosol. Cytidine Deaminase (EC 3.5.4.5), encoded by (WP_000553550.1 or BE41_RS15215) or BE41_RS02690.
- dTMP + H2O => phosphate + Thymidine in the cytosol. 5-Nucleotidase (dTMP) (EC 3.1.3.35, 3.1.3.5, 3.1.3.89), encoded by BE41_RS02400.

Genes: WP_000963837.1, WP_001301830.1, BE41_RS01655, WP_000553550.1, BE41_RS15215, BE41_RS02690, BE41_RS26705, BE41_RS23465, WP_000976070.1, WP_001301859.1, WP_001281927.1, BE41_RS20385, BE41_RS02400, BE41_RS18600, BE41_RS24880, WP_000045180.1, BE41_RS27865, WP_000477811.1